SRR9274662.asm1 (Gibbons-Lab/2021_microbiome_course_data): Polyprenyl Metabolism
Organism: an organism or community that the file does not name
8 reactions and 4 genes.
The model file names no subsystems; reactions are grouped by the subsystem or pathway that their identifiers have in BiGG, VMH, KEGG or MetaCyc, so a group may be only a fragment of its pathway.

- 2-C-methyl-D-erythritol 2,4-cyclodiphosphate + 2 Reduced ferredoxin => 2 Oxidized ferredoxin + H2O + Hmbpp c in the cytosol. HMEDS, encoded by k141_82_114.
- 2 H+ + Hmbpp c + NADH => H2O + Isopentenyl diphosphate + NAD+ in the cytosol. HMEDR, encoded by k141_105_22.
- Farnesyl diphosphate + 7 Isopentenyl diphosphate => (E,E,E,E,E,E,E,Z,Z) Decaprenyl diphosphate + 7 Diphosphate in the cytosol. DCPDPS, no gene assigned. MetaNetX MNXR97190.
- (E,E,E,E,E,E,E,Z,Z) Decaprenyl diphosphate + Isopentenyl diphosphate + H+ => Diphosphate + Undecaprenyl diphosphate in the cytosol. UDPDPS2, encoded by k141_34_87. MetaNetX MNXR105053.
- Farnesyl diphosphate + 7 Isopentenyl diphosphate => All trans Decaprenyl diphosphate + 7 Diphosphate in the cytosol. Decaprenyl synthase (EC 2.5.1.91), encoded by k141_34_87 or k141_78_48. Rhea 27802, 27803; KEGG R09249; MetaNetX MNXR97778.
- All trans Decaprenyl diphosphate + Isopentenyl diphosphate + H+ => Diphosphate + Undecaprenyl diphosphate in the cytosol. Undecaprenyl-diphosphate synthase, encoded by k141_34_87. MetaNetX MNXR105052.
- Geranylgeranyl diphosphate + 7 Isopentenyl diphosphate + H+ => 7 Diphosphate + Undecaprenyl diphosphate in the cytosol. IPDPUDCT, encoded by k141_34_87.
- 2-C-methyl-D-erythritol 2,4-cyclodiphosphate + H+ => 1-hydroxy-2-methyl-2-(E)-butenyl 4-diphosphate + H2O in the cytosol. 2C-methyl-D-erythritol 2,4 cyclodiphosphate dehydratase, encoded by k141_82_114. MetaNetX MNXR101447.